Lactobacillus parabuchneri strain IPLA 11117 (Tjmoutinho/Lactobacillus): genome-scale metabolic model of Lentilactobacillus parabuchneri
File 152331.15.xml in the GitHub repository Tjmoutinho/Lactobacillus.

The model has 1125 reactions, 1203 metabolites and 623 genes. Metabolites by compartment: cytosol 1107, extracellular 96.
The model file names no subsystems; reactions are grouped by the subsystem or pathway that their identifiers have in BiGG, VMH, KEGG or MetaCyc, so a group may be only a fragment of its pathway.

Subsystems (reactions, genes):
- Reactions with no subsystem: 288, 219
- Transport: 101, 106
- Exchange and demand reactions: 97, 0
- Purine metabolism: 49, 41
- Pyrimidine metabolism: 38, 36
- Arginine and proline metabolism: 22, 16
- Glycolysis / Gluconeogenesis: 21, 31
- Porphyrin and chlorophyll metabolism: 19, 5
- Glycine, serine and threonine metabolism: 18, 29
- Fatty acid biosynthesis: 18, 4
- Galactose metabolism: 17, 15
- Pentose phosphate pathway: 16, 27
- Pentose and glucuronate interconversions: 15, 22
- Cysteine and methionine metabolism: 15, 13
- Fatty acid elongation: 13, 4
- Alanine, aspartate and glutamate metabolism: 13, 17
- Histidine metabolism: 13, 11
- Phenylalanine, tyrosine and tryptophan biosynthesis: 13, 13
- Amino sugar and nucleotide sugar metabolism: 13, 13
- Pyruvate metabolism: 12, 17
- Pantothenate and CoA biosynthesis: 11, 9
- One carbon pool by folate: 11, 7
- Nicotinate and nicotinamide metabolism: 11, 13
- Terpenoid backbone biosynthesis: 10, 9
- Folate biosynthesis: 9, 6
- Starch and sucrose metabolism: 9, 11
- Glycerophospholipid metabolism: 9, 10
- Ubiquinone and other terpenoid-quinone biosynthesis: 9, 9
- Primary bile acid biosynthesis: 8, 7
- Riboflavin metabolism: 8, 6
- Glyoxylate and dicarboxylate metabolism: 8, 8
- Peptidoglycan biosynthesis: 7, 5
- Propanoate metabolism: 7, 9
- Lysine biosynthesis: 7, 4
- Vitamin B6 metabolism: 7, 6
- Naphthalene degradation: 7, 6
- Thiamine metabolism: 6, 7
- Valine, leucine and isoleucine biosynthesis: 6, 4
- Anthocyanin biosynthesis: 6, 1
- Glutathione metabolism: 5, 6
- Fructose and mannose metabolism: 5, 8
- Valine, leucine and isoleucine degradation: 5, 6
- Ether lipid metabolism: 4, 2
- Phenylalanine metabolism: 4, 7
- Glycerolipid metabolism: 4, 9
- Streptomycin biosynthesis: 4, 5
- Atrazine degradation: 4, 2
- Geraniol degradation: 4, 4
- Retinol metabolism: 4, 6
- Sphingolipid metabolism: 3, 4
- Benzoate degradation: 3, 4
- alpha-Linolenic acid metabolism: 3, 3
- Fatty Acid Degradation: 3, 9
- Lysine degradation: 3, 2
- Butanoate metabolism: 3, 2
- superpathway of chorismate metabolism: 3, 1
- Drug metabolism - cytochrome P450: 3, 5
- Tryptophan metabolism: 3, 2
- D-Glutamine and D-glutamate metabolism: 3, 3
- Limonene and pinene degradation: 2, 1
- Methane metabolism: 2, 3
- beta-Alanine metabolism: 2, 2
- Phosphonate and phosphinate metabolism: 2, 2
- Ascorbate and aldarate metabolism: 2, 2
- Taurine and hypotaurine metabolism: 2, 3
- Inositol phosphate metabolism: 2, 1
- Steroid biosynthesis: 2, 1
- Arachidonic acid metabolism: 2, 1
- Polycyclic aromatic hydrocarbon degradation: 2, 1
- Chloroalkane and chloroalkene degradation: 2, 5
- Carbon fixation in photosynthetic organisms: 2, 3
- D-Alanine metabolism: 2, 2
- Citrate cycle (TCA cycle): 2, 2
- Carotenoid biosynthesis: 2, 2
- Glycosphingolipid biosynthesis - ganglio series: 2, 4
- Zeatin biosynthesis: 2, 1
- Drug metabolism - other enzymes: 2, 2
- C5-Branched dibasic acid metabolism: 2, 2
- Tyrosine metabolism: 2, 7
- glycine betaine biosynthesis IV (from glycine): 2, 0
- S-adenosyl-L-methionine cycle I: 1, 1
- homospermidine biosynthesis: 1, 1
- superpathway of (Kdo)2-lipid A biosynthesis: 1, 1
- (aminomethyl)phosphonate degradation: 1, 1
- Tropane, piperidine and pyridine alkaloid biosynthesis: 1, 1
- 2-deoxy-D-glucose 6-phosphate degradation: 1, 3
- pyruvate fermentation to opines: 1, 1
- L-proline biosynthesis II (from arginine): 1, 2
- poly(ribitol phosphate) wall teichoic acid biosynthesis I (B. subtilis): 1, 1
- fructan biosynthesis: 1, 2
- glycerol degradation I: 1, 1
- citrate lyase activation: 1, 1
- Clavulanic acid biosynthesis: 1, 2
- Aminobenzoate degradation: 1, 1
- acetyl-CoA fermentation to butanoate II: 1, 3
- Synthesis and degradation of ketone bodies: 1, 1
- 1,3-propanediol biosynthesis (engineered): 1, 1
- Lipoic acid metabolism: 1, 6
- succinoglycan biosynthesis: 1, 1
- Selenocompound metabolism: 1, 1
- Flavone and flavonol biosynthesis: 1, 1
- rubber biosynthesis: 1, 1
- Nitrogen metabolism: 1, 1
- sophoraflavanone G biosynthesis: 1, 1
- heterolactic fermentation: 1, 2
- ATP biosynthesis: 1, 4
- Lipopolysaccharide biosynthesis: 1, 1
- superpathway of methylglyoxal degradation: 1, 2
- dibenzothiophene desulfurization: 1, 1
- lactose degradation II: 1, 3
- Toluene degradation: 1, 3
- Cyanoamino acid metabolism: 1, 1
- Metabolism of xenobiotics by cytochrome P450: 1, 5
- L-methionine salvage from L-homocysteine: 1, 1
- L-lysine biosynthesis V: 1, 1
- Sesquiterpenoid and triterpenoid biosynthesis: 1, 1
- Styrene degradation: 1, 1
- sedoheptulose bisphosphate bypass: 1, 2
- pentose phosphate pathway (oxidative branch) I: 1, 1
- superpathway of pentose and pentitol degradation: 1, 2
- L-leucine degradation I: 1, 0
- L-isoleucine degradation I: 1, 0
- enterobacterial common antigen biosynthesis: 1, 0

Biomass reaction GramPositiveBiomass auto biomass: 41.2914 ATP + 0.00793966 NAD + 0.00793966 NADP + 0.00793966 CoA + 0.00793966 FAD + 0.00793966 Pyridoxal phosphate + 0.00793966 S-Adenosyl-L-methionine + 0.261005 L-Glutamate + 0.00793966 Heme + 0.00793966 Mn2+ + 0.409331 Glycine + 0.00793966 Zn2+ + 0.267561 L-Alanine + 0.0424026 GTP + 0.323695 L-Lysine + 0.148326 L-Aspartate + 0.00793966 GSH + 0.00793966 Sulfate + 0.193398 L-Arginine + 0.0261242 CTP + 0.261005 L-Glutamine + 0.216753 L-Serine + 0.00793966 TPP + 0.00793966 Cu2+ + 0.113498 L-Methionine + 0.0282247 UTP + 0.00793966 Ca2+ + 0.0544956 L-Tryptophan + 0.176189 L-Phenylalanine + 41.257 H+ + 0.11104 L-Tyrosine + 0.056954 L-Cysteine + 0.00793966 Tetrahydrofolate + 0.00793966 Cl- + 0.34746 L-Leucine + 0.0152732 dATP + 0.00793966 Putrescine + 0.0819482 L-Histidine + 0.161028 L-Proline + 0.148326 L-Asparagine + 0.00793966 Co2+ + 0.307716 L-Valine + 0.186842 L-Threonine + 0.00793966 Calomide + 0.00793966 10-Formyltetrahydrofolate + 0.00793966 K+ + 0.00793966 Riboflavin + 0.0116021 dGTP + 0.00793966 Mg + 0.00793966 Spermidine + 0.270429 L-Isoleucine + 0.00793966 5-Methyltetrahydrofolate + 0.0116021 dCTP + 0.0152732 TTP + 0.00793966 Siroheme + 0.00180606 Bactoprenyl diphosphate + 0.00793966 Fe2+ + 0.00793966 fe3 + 0.00180606 tcam + 0.00793966 ACP + 0.00793966 2-Demethylmenaquinone 8 + 0.00793966 Menaquinone 8 + 0.00858713 phosphatidylethanolamine dioctadecanoyl + 0.00858713 Phosphatidylglycerol dioctadecanoyl + 0.00793966 Ubiquinone-8 + 0.00180606 Peptidoglycan polymer (n subunits) + 0.00180606 glycerol teichoic acid (n=45), linked, unsubstituted + 0.00180606 glycerol teichoic acid (n=45), linked, D-ala substituted + 0.00180606 glycerol teichoic acid (n=45), linked, glucose substituted + 0.00858713 Diisoheptadecanoylphosphatidylethanolamine + 0.00858713 Dianteisoheptadecanoylphosphatidylethanolamine + 0.00858713 Diisoheptadecanoylphosphatidylglycerol + 0.00858713 Dianteisoheptadecanoylphosphatidylglycerol + 0.00180606 Stearoyllipoteichoic acid (n=24), linked, unsubstituted + 0.00180606 Isoheptadecanoyllipoteichoic acid (n=24), linked, unsubstituted + 0.00180606 Anteisoheptadecanoyllipoteichoic acid (n=24), linked, unsubstituted + 0.00180606 Stearoyllipoteichoic acid (n=24), linked, glucose substituted + 0.00180606 Isoheptadecanoyllipoteichoic acid (n=24), linked, glucose substituted + 0.00180606 Anteisoheptadecanoyllipoteichoic acid (n=24), linked, glucose substituted + 0.00180606 Stearoyllipoteichoic acid (n=24), linked, N-acetyl-D-glucosamine + 0.00180606 Isoheptadecanoyllipoteichoic acid (n=24), linked, N-acetyl-D-glucosamine + 0.00180606 Anteisoheptadecanoyllipoteichoic acid (n=24), linked, N-acetyl-D-glucosamine + 0.00180606 Stearoyllipoteichoic acid (n=24), linked, D-alanine substituted + 0.00180606 Isoheptadecanoyllipoteichoic acid (n=24), linked, D-alanine substituted + 0.00180606 Anteisoheptadecanoyllipoteichoic acid (n=24), linked, D-alanine substituted + 0.00858713 Stearoylcardiolipin (B. subtilis) + 0.00858713 Isoheptadecanoylcardiolipin (B. subtilis) + 0.00858713 Anteisoheptadecanoylcardiolipin (B. subtilis) + Protein biosynthesis + DNA replication + RNA transcription => 45.354 H2O + 41.257 ADP + 41.2491 Phosphate + 0.184897 PPi + 0.00793966 Dimethylbenzimidazole + 0.00793966 Cobinamide + Biomass + 0.00793966 apo-ACP + 0.00722423 Peptidoglycan polymer (n-1 subunits)